A KEGG organism pathway
Organism: Oceanihabitans sp. IOP_32 (Prokaryotes > Bacteria > Bacteroidota > Oceanihabitans)
Genes are placed on KEGG's reference pathway by orthology. The organism may not use every step.
Only part of this genome's gene assignments is listed here. (part 6 of 6)

Further reactions:
  Biotinyl-5'-AMP <=> Holo-[carboxylase]. Biotinyl-5'-AMP + Apo-[carboxylase] <=> AMP + Holo-[carboxylase] (R05145, EC 6.3.4.15). Catalysed by BirA family transcriptional regulator, biotin operon repressor / biotin---[acetyl-CoA-carboxylase] ligase: FEZ18_12485.
  Urea <=> HCO3-. Urea + 2 H2O <=> HCO3- + 2 Ammonia (R13420, EC 3.5.1.5). Catalysed by urease subunit alpha: ureC (FEZ18_10270); urease subunit beta: FEZ18_10265; urease subunit gamma: FEZ18_10260.
  HCO3- <=> CO2. HCO3- + H+ <=> CO2 + H2O (R10092, EC 4.2.1.1). Catalysed by carbonic anhydrase: FEZ18_05000, FEZ18_11610; carbonic anhydrase: FEZ18_01530.
  ADP-glucose <=> alpha-Maltose 1-phosphate. ADP-glucose + D-Glucose 1-phosphate <=> ADP + alpha-Maltose 1-phosphate (R11530, EC 2.4.1.342). Catalysed by alpha-maltose-1-phosphate synthase: glgA (FEZ18_06780).
  alpha-Maltose 1-phosphate <=> Amylose. alpha-Maltose 1-phosphate + Amylose(n) <=> Orthophosphate + Amylose(n+2) (R09994, EC 2.4.99.16). Catalysed by starch synthase (maltosyl-transferring): FEZ18_06770.
  Starch <=> Dextrin. Starch <=> Dextrin + Maltose (R02112, EC 3.2.1.1). Catalysed by alpha-amylase: FEZ18_00365.
  Maltodextrin <=> Maltose. Maltodextrin + H2O <=> Maltose (R11262, EC 3.2.1.1). Catalysed by alpha-amylase: FEZ18_00365.
  Maltose <=> D-Glucose. Maltose + H2O <=> 2 D-Glucose (R00028, EC 3.2.1.20). Catalysed by alpha-glucosidase: FEZ18_06760.
  Maltose <=> D-Glucose. Maltose + Orthophosphate <=> D-Glucose + beta-D-Glucose 1-phosphate (R01555, EC 2.4.1.8). Catalysed by maltose phosphorylase: FEZ18_00390.
  Tetrahydrobiopterin <=> 4a-Hydroxytetrahydrobiopterin. L-Phenylalanine + Tetrahydrobiopterin + Oxygen <=> L-Tyrosine + 4a-Hydroxytetrahydrobiopterin (R07211, EC 1.14.16.1). Catalysed by phenylalanine-4-hydroxylase: FEZ18_10175.
  4a-Hydroxytetrahydrobiopterin <=> Dihydrobiopterin. 4a-Hydroxytetrahydrobiopterin <=> Dihydrobiopterin + H2O (R04734, EC 4.2.1.96). Catalysed by 4a-hydroxytetrahydrobiopterin dehydratase: FEZ18_00535.
  Tetrahydrobiopterin <=> 7,8-Dihydrobiopterin. Tetrahydrobiopterin + NADP+ <=> 7,8-Dihydrobiopterin + NADPH + H+ (R11765, EC 1.5.1.3). Catalysed by dihydrofolate reductase: FEZ18_09775.
  O-Acetyl-L-serine <=> S-Sulfo-L-cysteine. O-Acetyl-L-serine + Thiosulfate <=> S-Sulfo-L-cysteine + Acetate (R03132, EC 2.5.1.144). Catalysed by S-sulfo-L-cysteine synthase (O-acetyl-L-serine-dependent): cysM (FEZ18_10020).
  Naringenin <=> Naringenin 7-O-beta-D-glucoside. Naringenin 7-O-beta-D-glucoside + H2O <=> Naringenin + beta-D-Glucose (R13081, EC 3.2.1.21). Catalysed by beta-glucosidase: FEZ18_04360.
  N-Acetylneuraminate <=> N-Acetyl-D-mannosamine. N-Acetylneuraminate <=> N-Acetyl-D-mannosamine + Pyruvate (R01811, EC 4.1.3.3). Catalysed by N-acetylneuraminate lyase: FEZ18_00920.
  (S)-4-Hydroxymandelonitrile <=> Dhurrin. Dhurrin + H2O <=> (S)-4-Hydroxymandelonitrile + beta-D-Glucose (R10035, EC 3.2.1.21). Catalysed by beta-glucosidase: FEZ18_04360.
  Galactosylceramide <=> GM4. Galactosylceramide + N-Acetylneuraminate <=> GM4 + H2O (R04018, EC 3.2.1.18). Catalysed by sialidase-1: FEZ18_00905.
  Propanoate <=> Propanoyl-CoA. ATP + Propanoate + CoA <=> AMP + Diphosphate + Propanoyl-CoA (R00925, EC 6.2.1.1). Catalysed by acetyl-CoA synthetase: acs.
  Propanoate <=> Propanoyl phosphate. ATP + Propanoate <=> ADP + Propanoyl phosphate (R01353, EC 2.7.2.1). Catalysed by acetate kinase: FEZ18_03275, FEZ18_03280.
  D-Tagatose 6-phosphate <=> D-Tagatose 1,6-bisphosphate. D-Tagatose 6-phosphate + ATP <=> D-Tagatose 1,6-bisphosphate + ADP (R03236, EC 2.7.1.11). Catalysed by 6-phosphofructokinase 1: FEZ18_08540, pfkA.
  D-Tagatose 6-phosphate <=> D-Tagatose 1,6-bisphosphate. CTP + D-Tagatose 6-phosphate <=> CDP + D-Tagatose 1,6-bisphosphate (R03237, EC 2.7.1.11). Catalysed by 6-phosphofructokinase 1: FEZ18_08540, pfkA.
  D-Tagatose 6-phosphate <=> D-Tagatose 1,6-bisphosphate. UTP + D-Tagatose 6-phosphate <=> UDP + D-Tagatose 1,6-bisphosphate (R03238, EC 2.7.1.11). Catalysed by 6-phosphofructokinase 1: FEZ18_08540, pfkA.
  D-Tagatose 6-phosphate <=> D-Tagatose 1,6-bisphosphate. ITP + D-Tagatose 6-phosphate <=> IDP + D-Tagatose 1,6-bisphosphate (R03239, EC 2.7.1.11). Catalysed by 6-phosphofructokinase 1: FEZ18_08540, pfkA.
  4-Aminobutyraldehyde <=> 4-Aminobutanoate. 4-Aminobutyraldehyde + NADP+ + H2O <=> 4-Aminobutanoate + NADPH + H+ (R01986, EC 1.2.1.3). Catalysed by aldehyde dehydrogenase (NAD+): FEZ18_07055.
  4-Aminobutyraldehyde <=> 4-Aminobutanoate. 4-Aminobutyraldehyde + NAD+ + H2O <=> 4-Aminobutanoate + NADH + H+ (R02549, EC 1.2.1.3). Catalysed by aldehyde dehydrogenase (NAD+): FEZ18_07055.
  Putrescine <=> N-Acetylputrescine. Acetyl-CoA + Putrescine <=> CoA + N-Acetylputrescine (R01154, EC 2.3.1.57). Catalysed by diamine N-acetyltransferase: FEZ18_00030.
  N1-(3-Aminopropyl)agmatine <=> Spermidine. N1-(3-Aminopropyl)agmatine + H2O <=> Spermidine + Urea (R10347, EC 3.5.3.24). Catalysed by N1-aminopropylagmatine ureohydrolase: speB.
  Creatinine <=> Creatine. Creatinine + H2O <=> Creatine (R01884, EC 3.5.2.10). Catalysed by creatinine amidohydrolase: FEZ18_00825.
  L-Glutamate 5-semialdehyde <=> L-Glutamate. L-Glutamate 5-semialdehyde + NAD+ + H2O <=> L-Glutamate + NADH + H+ (R00245, EC 1.2.1.88). Catalysed by 1-pyrroline-5-carboxylate dehydrogenase: pruA.
  3'-Phosphoadenylyl sulfate <=> Adenylyl sulfate. 3'-Phosphoadenylyl sulfate + H2O <=> Adenylyl sulfate + Orthophosphate (R00508, EC 3.1.3.7). Catalysed by bifunctional oligoribonuclease and PAP phosphatase NrnA: FEZ18_01555.
  UDP-L-arabinose <=> UDP-L-arabinofuranose (R09009, EC 5.4.99.9). Catalysed by UDP-galactopyranose mutase: glf.
  Lactose <=> alpha-D-Glucose + D-Galactose. Lactose + H2O <=> alpha-D-Glucose + D-Galactose (R01678, EC 3.2.1.23). Catalysed by beta-galactosidase: FEZ18_00820, FEZ18_00980.
  Raffinose <=> Sucrose. Raffinose + H2O <=> D-Galactose + Sucrose (R01103, EC 3.2.1.22). Catalysed by alpha-galactosidase: FEZ18_00895.
  Melibiose <=> D-Glucose. Melibiose + H2O <=> D-Galactose + D-Glucose (R01101, EC 3.2.1.22). Catalysed by alpha-galactosidase: FEZ18_00895.
  D-Gal alpha 1->6D-Gal alpha 1->6D-Glucose <=> D-Galactose. D-Gal alpha 1->6D-Gal alpha 1->6D-Glucose + H2O <=> D-Galactose + Melibiose (R05549, EC 3.2.1.22). Catalysed by alpha-galactosidase: FEZ18_00895.
  Raffinose <=> Stachyose. Stachyose + H2O <=> Raffinose + D-Galactose (R03634, EC 3.2.1.22). Catalysed by alpha-galactosidase: FEZ18_00895.
  sn-Glycerol 3-phosphate <=> Glycerone phosphate. sn-Glycerol 3-phosphate + NAD+ <=> Glycerone phosphate + NADH + H+ (R00842, EC 1.1.1.94). Catalysed by glycerol-3-phosphate dehydrogenase (NAD(P)+): FEZ18_05075.
  sn-Glycerol 3-phosphate <=> Glycerone phosphate. sn-Glycerol 3-phosphate + NADP+ <=> Glycerone phosphate + NADPH + H+ (R00844, EC 1.1.1.94). Catalysed by glycerol-3-phosphate dehydrogenase (NAD(P)+): FEZ18_05075.
  1,2-Diacyl-sn-glycerol <=> Phosphatidate. ATP + 1,2-Diacyl-sn-glycerol <=> ADP + Phosphatidate (R02240, EC 2.7.1.107). Catalysed by diacylglycerol kinase (ATP): FEZ18_00730.
  N-Acetyl-D-glucosamine 6-phosphate <=> N-Acetylmuramic acid 6-phosphate. (R)-Lactate + N-Acetyl-D-glucosamine 6-phosphate <=> N-Acetylmuramic acid 6-phosphate + H2O (R08555, EC 4.2.1.126). Catalysed by N-acetylmuramic acid 6-phosphate etherase: murQ (FEZ18_01630).
  1-Aminocyclopropane-1-carboxylate <=> 2-Oxobutanoate. 1-Aminocyclopropane-1-carboxylate + H2O <=> 2-Oxobutanoate + Ammonia (R00997, EC 3.5.99.7). Catalysed by 1-aminocyclopropane-1-carboxylate deaminase: FEZ18_10195.
  Lactosylceramide <=> Globotriaosylceramide. H2O + Globotriaosylceramide <=> D-Galactose + Lactosylceramide (R05961, EC 3.2.1.22). Catalysed by alpha-galactosidase: FEZ18_00895.
  Globotriaosylceramide <=> Globoside. H2O + Globoside <=> N-Acetyl-D-galactosamine + Globotriaosylceramide (R05963, EC 3.2.1.52). Catalysed by hexosaminidase: FEZ18_00850, FEZ18_02255.
  GM3 <=> GM2. GM2 + H2O <=> GM3 + N-Acetyl-D-galactosamine (R06004, EC 3.2.1.52). Catalysed by hexosaminidase: FEZ18_00850, FEZ18_02255.
  CDP-diacylglycerol + Phosphatidylglycerol <=> Cardiolipin. Phosphatidylglycerol + CDP-diacylglycerol <=> Cardiolipin + CMP (R02030, EC 2.7.8.41). Catalysed by cardiolipin synthase (CMP-forming): FEZ18_01400.
  Cardiolipin <=> Phosphatidylglycerol. 2 Phosphatidylglycerol <=> Cardiolipin + Glycerol (R07390, EC 2.7.8.-). Catalysed by cardiolipin synthase A/B: cls (FEZ18_02535), cls (FEZ18_04605).
  D-Glucose 6-phosphate <=> D-Glucose. ATP + D-Glucose <=> ADP + D-Glucose 6-phosphate (R00299, EC 2.7.1.2). Catalysed by glucokinase: glk.
  D-Glucose 6-phosphate <=> D-Fructose 6-phosphate (R00771, EC 5.3.1.9). Catalysed by glucose-6-phosphate isomerase: FEZ18_07755.
  Lactosylceramide <=> Glucosylceramide. Lactosylceramide + H2O <=> Glucosylceramide + D-Galactose (R03355, EC 3.2.1.23). Catalysed by beta-galactosidase: FEZ18_00820, FEZ18_00980.
  Lactosylceramide sulfate <=> Gangliotriaosylceramide-II3 sulfate. Gangliotriaosylceramide-II3 sulfate + H2O <=> Lactosylceramide sulfate + N-Acetyl-D-galactosamine (R12963, EC 3.2.1.52). Catalysed by hexosaminidase: FEZ18_00850, FEZ18_02255.
  Glutathione <=> Cys-Gly. Glutathione + H2O <=> Cys-Gly + L-Glutamate (R00494, EC 3.4.19.13). Catalysed by gamma-glutamyltranspeptidase / glutathione hydrolase: ggt (FEZ18_00630), FEZ18_10945.
  Cys-Gly <=> Glycine + L-Cysteine. Cys-Gly + H2O <=> L-Cysteine + Glycine (R00899, EC 3.4.11.2). Catalysed by aminopeptidase N: FEZ18_13240.
  Glutathione <=> (5-L-Glutamyl)-L-amino acid. Glutathione + L-Amino acid <=> Cys-Gly + (5-L-Glutamyl)-L-amino acid (R01262, EC 2.3.2.2). Catalysed by gamma-glutamyltranspeptidase / glutathione hydrolase: ggt, FEZ18_10945.
  R-S-Glutathione <=> R-S-Cysteinylglycine. R-S-Glutathione + H2O <=> R-S-Cysteinylglycine + L-Glutamate (R03916, EC 2.3.2.2). Catalysed by gamma-glutamyltranspeptidase / glutathione hydrolase: ggt, FEZ18_10945.
  R-S-Cysteinylglycine <=> S-Substituted L-cysteine. R-S-Cysteinylglycine + H2O <=> S-Substituted L-cysteine + Glycine (R04951, EC 3.4.11.2). Catalysed by aminopeptidase N: FEZ18_13240.
  Glutathione disulfide <=> Glutathione. Hydrogen peroxide + 2 Glutathione <=> Glutathione disulfide + 2 H2O (R00274, EC 1.11.1.9). Catalysed by glutathione peroxidase: FEZ18_01900.
  Nitroalkane <=> Nitrite. Ethylnitronate + Oxygen + Reduced FMN <=> Acetaldehyde + Nitrite + FMN + H2O (R00025, EC 1.13.12.16). Catalysed by nitronate monooxygenase: FEZ18_12765.
  4-Hydroxy-2-oxoglutarate <=> Glyoxylate. 4-Hydroxy-2-oxoglutarate <=> Pyruvate + Glyoxylate (R00470, EC 4.1.3.42). Catalysed by 2-dehydro-3-deoxyphosphogluconate aldolase / (4S)-4-hydroxy-2-oxoglutarate aldolase: FEZ18_04440.
  L-Asparagine <=> L-Aspartate. ATP + L-Aspartate + Ammonia <=> AMP + Diphosphate + L-Asparagine (R00483, EC 6.3.1.1). Catalysed by aspartate--ammonia ligase: FEZ18_06490.
  L-Asparagine <=> L-Aspartate. L-Asparagine + H2O <=> L-Aspartate + Ammonia (R00485, EC 3.5.1.1). Catalysed by L-asparaginase: FEZ18_05900; L-asparaginase / beta-aspartyl-peptidase: FEZ18_05065.
  ITP <=> IMP. ITP + H2O <=> IMP + Diphosphate (R00720, EC 3.6.1.66). Catalysed by XTP/dITP diphosphohydrolase: FEZ18_02335.
  ITP <=> IDP. ATP + IDP <=> ADP + ITP (R00722, EC 2.7.4.6). Catalysed by nucleoside-diphosphate kinase: FEZ18_01560.
  Dolichyl phosphate D-mannose <=> GDP-mannose + Dolichyl phosphate. GDP-mannose + Dolichyl phosphate <=> GDP + Dolichyl phosphate D-mannose (R01009, EC 2.4.1.83). Catalysed by dolichol-phosphate mannosyltransferase: FEZ18_03920.
  O-Acetyl-L-homoserine <=> L-Homocysteine. O-Acetyl-L-homoserine + Hydrogen sulfide <=> L-Homocysteine + Acetate (R01287, EC 2.5.1.49). Catalysed by O-acetylhomoserine (thiol)-lyase: FEZ18_09970.
  2-Oxosuccinamate <=> Oxaloacetate. 2-Oxosuccinamate + H2O <=> Oxaloacetate + Ammonia (R00348, EC 3.5.1.3). Catalysed by omega-amidase: FEZ18_04770.
  Acyl-[acyl-carrier protein] <=> trans-2,3-Dehydroacyl-[acyl-carrier protein]. Acyl-[acyl-carrier protein] + NADP+ <=> trans-2,3-Dehydroacyl-[acyl-carrier protein] + NADPH + H+ (R01404, EC 1.3.1.10, 1.3.1.104). Catalysed by enoyl-[acyl-carrier protein] reductase I: FEZ18_14520; enoyl-[acyl-carrier protein] reductase III: FEZ18_06955.
  Cob(I)alamin <=> Cobamide coenzyme. ATP + Cob(I)alamin <=> Triphosphate + Cobamide coenzyme (R01492, EC 2.5.1.17). Catalysed by cob(I)alamin adenosyltransferase: FEZ18_11040.
  Deoxycytidine <=> dCMP. dCMP + H2O <=> Deoxycytidine + Orthophosphate (R01664, EC 3.1.3.5). Catalysed by 5'-nucleotidase: FEZ18_14565; 5'/3'-nucleotidase: surE.
  Deoxycytidine <=> dCMP. ATP + Deoxycytidine <=> ADP + dCMP (R01666, EC 2.7.1.74). Catalysed by deoxyadenosine/deoxycytidine kinase: FEZ18_09825.
  Pyridoxal <=> Pyridoxamine. Pyridoxamine + H2O + Oxygen <=> Pyridoxal + Ammonia + Hydrogen peroxide (R01710, EC 1.4.3.5). Catalysed by pyridoxamine 5'-phosphate oxidase: pdxH.
  Pyridoxal <=> Pyridoxine. Pyridoxine + Oxygen <=> Pyridoxal + Hydrogen peroxide (R01711, EC 1.4.3.5). Catalysed by pyridoxamine 5'-phosphate oxidase: pdxH.
  (R)-S-Lactoylglutathione <=> (R)-Lactate. (R)-S-Lactoylglutathione + H2O <=> Glutathione + (R)-Lactate (R01736, EC 3.1.2.6). Catalysed by hydroxyacylglutathione hydrolase: FEZ18_13435.
  O-Acetyl-L-homoserine <=> L-Homocysteine. O-Acetyl-L-homoserine + Thiosulfate + Thioredoxin + H+ <=> L-Homocysteine + Sulfite + Thioredoxin disulfide + Acetate (R02026). Catalysed by O-acetylhomoserine (thiol)-lyase: FEZ18_09970.
  Imidazole-4-acetaldehyde <=> Imidazole-4-acetate. Imidazole-4-acetaldehyde + NAD+ + H2O <=> Imidazole-4-acetate + NADH + H+ (R04065, EC 1.2.1.3). Catalysed by aldehyde dehydrogenase (NAD+): FEZ18_07055.
  Nicotinamide-beta-riboside <=> Nicotinamide. Nicotinamide-beta-riboside + Orthophosphate <=> Nicotinamide + alpha-D-Ribose 1-phosphate (R02294, EC 2.4.2.1). Catalysed by purine-nucleoside phosphorylase: FEZ18_04570; purine-nucleoside phosphorylase: deoD.
  Nicotinamide-beta-riboside <=> Nicotinamide D-ribonucleotide. Nicotinamide D-ribonucleotide + H2O <=> Nicotinamide-beta-riboside + Orthophosphate (R02323, EC 3.1.3.5). Catalysed by 5'-nucleotidase: FEZ18_14565; 5'/3'-nucleotidase: surE.
  Nicotinamide D-ribonucleotide <=> NAD+. ATP + Nicotinamide D-ribonucleotide <=> Diphosphate + NAD+ (R00137, EC 2.7.7.18). Catalysed by nicotinate-nucleotide adenylyltransferase: FEZ18_07080.
  Deoxycytidine <=> Deoxyuridine. Deoxycytidine + H2O <=> Deoxyuridine + Ammonia (R02485, EC 3.5.4.5). Catalysed by cytidine deaminase: cdd.
  Deoxyuridine <=> dUMP. ATP + Deoxyuridine <=> ADP + dUMP (R02099, EC 2.7.1.21). Catalysed by thymidine kinase: FEZ18_07035.
  Deoxyuridine <=> dUMP. dUMP + H2O <=> Deoxyuridine + Orthophosphate (R02102, EC 3.1.3.5). Catalysed by 5'-nucleotidase: FEZ18_14565; 5'/3'-nucleotidase: surE.
  Deoxyuridine <=> Uracil. Deoxyuridine + Orthophosphate <=> Uracil + 2-Deoxy-D-ribose 1-phosphate (R02484, EC 2.4.2.3, 2.4.2.4, 2.4.2.1). Catalysed by uridine phosphorylase: FEZ18_01245; thymidine phosphorylase: FEZ18_08510; purine-nucleoside phosphorylase: FEZ18_04570; purine-nucleoside phosphorylase: deoD.
  (R)-S-Lactoylglutathione <=> Methylglyoxal. (R)-S-Lactoylglutathione <=> Glutathione + Methylglyoxal (R02530, EC 4.4.1.5). Catalysed by lactoylglutathione lyase: FEZ18_02200, FEZ18_07380.
  beta-D-Fructose 6-phosphate <=> alpha-D-Glucose 6-phosphate. alpha-D-Glucose 6-phosphate <=> beta-D-Fructose 6-phosphate (R02740, EC 5.3.1.9). Catalysed by glucose-6-phosphate isomerase: FEZ18_07755.
  2-Deoxy-D-ribose 5-phosphate <=> D-Glyceraldehyde 3-phosphate. 2-Deoxy-D-ribose 5-phosphate <=> D-Glyceraldehyde 3-phosphate + Acetaldehyde (R01066, EC 4.1.2.4). Catalysed by deoxyribose-phosphate aldolase: deoC (FEZ18_11905), deoC (FEZ18_11910).
  3-Oxoacyl-[acyl-carrier protein] <=> (3R)-3-Hydroxyacyl-[acyl-carrier protein]. (3R)-3-Hydroxyacyl-[acyl-carrier protein] + NADP+ <=> 3-Oxoacyl-[acyl-carrier protein] + NADPH + H+ (R02767, EC 1.1.1.100). Catalysed by 3-oxoacyl-[acyl-carrier protein] reductase: FEZ18_01895, FEZ18_08835, FEZ18_11745, fabG.
  (3R)-3-Hydroxyacyl-[acyl-carrier protein] <=> trans-2,3-Dehydroacyl-[acyl-carrier protein]. (3R)-3-Hydroxyacyl-[acyl-carrier protein] <=> trans-2,3-Dehydroacyl-[acyl-carrier protein] + H2O (R10208, EC 4.2.1.59). Catalysed by 3-hydroxyacyl-[acyl-carrier-protein] dehydratase: FEZ18_06960; UDP-3-O-[3-hydroxymyristoyl] N-acetylglucosamine deacetylase / 3-hydroxyacyl-[acyl-carrier-protein] dehydratase: FEZ18_13870.
  UDP-N-acetylmuramoyl-L-alanine <=> UDP-N-acetylmuramoyl-L-alanyl-D-glutamate. ATP + UDP-N-acetylmuramoyl-L-alanine + D-Glutamate <=> ADP + Orthophosphate + UDP-N-acetylmuramoyl-L-alanyl-D-glutamate (R02783, EC 6.3.2.9). Catalysed by UDP-N-acetylmuramoylalanine--D-glutamate ligase: murD (FEZ18_03570).
  UDP-N-acetylmuramoyl-L-alanyl-gamma-D-glutamyl-L-lysine <=> UDPMurNAc(oyl-L-Ala-D-gamma-Glu-L-Lys-D-Ala-D-Ala). ATP + UDP-N-acetylmuramoyl-L-alanyl-gamma-D-glutamyl-L-lysine + D-Alanyl-D-alanine <=> ADP + Orthophosphate + UDPMurNAc(oyl-L-Ala-D-gamma-Glu-L-Lys-D-Ala-D-Ala) (R04573, EC 6.3.2.10). Catalysed by UDP-N-acetylmuramoyl-tripeptide--D-alanyl-D-alanine ligase: murF.
  UDPMurNAc(oyl-L-Ala-D-gamma-Glu-L-Lys-D-Ala-D-Ala) <=> MurAc(oyl-L-Ala-D-gamma-Glu-L-Lys-D-Ala-D-Ala)-diphospho-undecaprenol. UDPMurNAc(oyl-L-Ala-D-gamma-Glu-L-Lys-D-Ala-D-Ala) + di-trans,poly-cis-Undecaprenyl phosphate <=> UMP + MurAc(oyl-L-Ala-D-gamma-Glu-L-Lys-D-Ala-D-Ala)-diphospho-undecaprenol (R05629, EC 2.7.8.13). Catalysed by phospho-N-acetylmuramoyl-pentapeptide-transferase: FEZ18_03575.
  MurAc(oyl-L-Ala-D-gamma-Glu-L-Lys-D-Ala-D-Ala)-diphospho-undecaprenol <=> Undecaprenyl-diphospho-N-acetylmuramoyl-(N-acetylglucosamine)-L-alanyl-gamma-D-glutamyl-L-lysyl-D-alanyl-D-alanine. MurAc(oyl-L-Ala-D-gamma-Glu-L-Lys-D-Ala-D-Ala)-diphospho-undecaprenol + UDP-N-acetyl-alpha-D-glucosamine <=> Undecaprenyl-diphospho-N-acetylmuramoyl-(N-acetylglucosamine)-L-alanyl-gamma-D-glutamyl-L-lysyl-D-alanyl-D-alanine + UDP (R05662, EC 2.4.1.227). Catalysed by UDP-N-acetylglucosamine--N-acetylmuramyl-(pentapeptide) pyrophosphoryl-undecaprenol N-acetylglucosamine transferase: murG.
  XTP <=> Xanthosine 5'-phosphate. XTP + H2O <=> Xanthosine 5'-phosphate + Diphosphate (R02720, EC 3.6.1.66). Catalysed by XTP/dITP diphosphohydrolase: FEZ18_02335.
  Pantetheine <=> Pantetheine 4'-phosphate. ATP + Pantetheine <=> ADP + Pantetheine 4'-phosphate (R02971, EC 2.7.1.33). Catalysed by type III pantothenate kinase: FEZ18_03725.
  UDP-N-acetylmuramoyl-L-alanine <=> UDP-N-acetylmuramate. ATP + UDP-N-acetylmuramate + L-Alanine <=> ADP + Orthophosphate + UDP-N-acetylmuramoyl-L-alanine (R03193, EC 6.3.2.8). Catalysed by UDP-N-acetylmuramate--alanine ligase: FEZ18_03555.
  4-Trimethylammoniobutanal <=> 4-Trimethylammoniobutanoate. 4-Trimethylammoniobutanal + NAD+ + H2O <=> 4-Trimethylammoniobutanoate + NADH + H+ (R03283, EC 1.2.1.3). Catalysed by aldehyde dehydrogenase (NAD+): FEZ18_07055.
  3'-AMP <=> Adenosine. 3'-AMP + H2O <=> Adenosine + Orthophosphate (R01562, EC 3.1.3.6). Catalysed by 5'/3'-nucleotidase: surE.
  3'-UMP <=> Uridine. 3'-UMP + H2O <=> Uridine + Orthophosphate (R01877, EC 3.1.3.6). Catalysed by 5'/3'-nucleotidase: surE.
  Carbamate <=> Carbamoyl phosphate. ATP + Carbamate <=> ADP + Carbamoyl phosphate (R01395, EC 6.3.5.5). Catalysed by carbamoyl-phosphate synthase large subunit: carB, FEZ18_14290; carbamoyl-phosphate synthase small subunit: carA.
  D-Allose 6-phosphate <=> D-Allulose 6-phosphate (R09030, EC 5.3.1.6). Catalysed by ribose 5-phosphate isomerase B: rpiB.
  L-Selenocysteine <=> L-Alanine + Hydrogen selenide. L-Selenocysteine + Reduced acceptor <=> Hydrogen selenide + L-Alanine + Acceptor (R03599, EC 4.4.1.16). Catalysed by cysteine desulfurase / selenocysteine lyase: FEZ18_07865.
  Glutaminyl-tRNA <=> L-Glutamine. ATP + L-Glutamine + tRNA(Gln) <=> AMP + Diphosphate + Glutaminyl-tRNA (R03652, EC 6.1.1.18). Catalysed by glutaminyl-tRNA synthetase: FEZ18_06480.
  3'-CMP <=> Cytidine. 3'-CMP + H2O <=> Cytidine + Orthophosphate (R02370, EC 3.1.3.6). Catalysed by 5'/3'-nucleotidase: surE.
  Globoside <=> alpha-D-Galactosyl-(1->4)-beta-D-galactosyl-(1->4)-beta-D-glucosyl-(1<->1)-ceramide. alpha-D-Galactosyl-(1->4)-beta-D-galactosyl-(1->4)-beta-D-glucosyl-(1<->1)-ceramide + N-Acetyl-D-galactosamine <=> Globoside + H2O (R04184, EC 3.2.1.52). Catalysed by hexosaminidase: FEZ18_00850, FEZ18_02255.
  alpha-D-Galactosyl-(1->4)-beta-D-galactosyl-(1->4)-beta-D-glucosyl-(1<->1)-ceramide <=> Lactosylceramide. alpha-D-Galactosyl-(1->4)-beta-D-galactosyl-(1->4)-beta-D-glucosyl-(1<->1)-ceramide + H2O <=> D-Galactose + Lactosylceramide (R03618, EC 3.2.1.22). Catalysed by alpha-galactosidase: FEZ18_00895.
  N-Acetyl-D-galactosaminyl-(N-acetylneuraminyl)-D-galactosyl-D-glucosylceramide <=> GM3. N-Acetyl-D-galactosaminyl-(N-acetylneuraminyl)-D-galactosyl-D-glucosylceramide + H2O <=> GM3 + N-Acetyl-D-galactosamine (R04586, EC 3.2.1.52). Catalysed by hexosaminidase: FEZ18_00850, FEZ18_02255.
  GM3 <=> Lactosylceramide. Lactosylceramide + N-Acetylneuraminate <=> GM3 + H2O (R03491, EC 3.2.1.18). Catalysed by sialidase-1: FEZ18_00905.
  5-Hydroxyindoleacetaldehyde <=> 5-Hydroxyindoleacetate. 5-Hydroxyindoleacetaldehyde + NAD+ + H2O <=> 5-Hydroxyindoleacetate + H+ + NADH (R04903, EC 1.2.1.3). Catalysed by aldehyde dehydrogenase (NAD+): FEZ18_07055.
  Se-Methyl-L-selenocysteine <=> Methaneselenol. Se-Methyl-L-selenocysteine + H2O <=> Pyruvate + Ammonia + Methaneselenol (R09366, EC 4.4.1.1). Catalysed by cystathionine gamma-lyase: FEZ18_05620.
  Selenohomocysteine <=> L-Selenomethionine. Selenohomocysteine + 5-Methyltetrahydropteroyltri-L-glutamate <=> L-Selenomethionine + Tetrahydropteroyltri-L-glutamate (R09365, EC 2.1.1.13). Catalysed by 5-methyltetrahydrofolate--homocysteine methyltransferase: FEZ18_10025, metH.
  L-Selenomethionine <=> Methaneselenol. L-Selenomethionine + H2O <=> Methaneselenol + Ammonia + 2-Oxobutanoate (R04770, EC 4.4.1.1, 4.4.1.11). Catalysed by cystathionine gamma-lyase: FEZ18_05620; methionine-gamma-lyase: FEZ18_00760.
  L-Selenomethionine <=> Selenomethionyl-tRNA(Met). ATP + L-Selenomethionine + tRNA(Met) <=> AMP + Diphosphate + Selenomethionyl-tRNA(Met) (R04773, EC 6.1.1.10). Catalysed by methionyl-tRNA synthetase: metG (FEZ18_04715).
  D-Urobilinogen <=> Bilirubin beta-diglucuronide. Bilirubin beta-diglucuronide + 2 H2O + 3 Reduced acceptor <=> D-Urobilinogen + 2 D-Glucuronate + 3 Acceptor (R04979, EC 3.2.1.31). Catalysed by beta-glucuronidase: FEZ18_04385.
  GA2 <=> Lactosylceramide. GA2 + H2O <=> Lactosylceramide + N-Acetyl-D-galactosamine (R03492, EC 3.2.1.52). Catalysed by hexosaminidase: FEZ18_00850, FEZ18_02255.
  Guanosine 3'-phosphate <=> Guanosine. Guanosine 3'-phosphate + H2O <=> Guanosine + Orthophosphate (R02148, EC 3.1.3.6). Catalysed by 5'/3'-nucleotidase: surE.
  trans-3-Chloroacrylic acid <=> trans-3-Chloroallyl aldehyde. trans-3-Chloroallyl aldehyde + H2O <=> trans-3-Chloroacrylic acid + 2 H+ (R05237, EC 1.2.1.3). Catalysed by aldehyde dehydrogenase (NAD+): FEZ18_07055.
  cis-3-Chloroacrylic acid <=> cis-3-Chloroallyl aldehyde. cis-3-Chloroallyl aldehyde + H2O <=> cis-3-Chloroacrylic acid + 2 H+ (R05238, EC 1.2.1.3). Catalysed by aldehyde dehydrogenase (NAD+): FEZ18_07055.
  Chloroacetic acid <=> Chloroacetaldehyde. Chloroacetaldehyde + NAD+ + H2O <=> Chloroacetic acid + NADH + H+ (R05286, EC 1.2.1.3). Catalysed by aldehyde dehydrogenase (NAD+): FEZ18_07055.
  L-Allothreonine <=> Glycine. L-Allothreonine <=> Glycine + Acetaldehyde (R06171, EC 4.1.2.48). Catalysed by threonine aldolase: FEZ18_14450.
  (6Z,9Z,12Z)-Octadecatrienoic acid <=> Linoleate. Linoleate + 2 Reduced ferredoxin + Oxygen + 2 H+ <=> (6Z,9Z,12Z)-Octadecatrienoic acid + 2 Oxidized ferredoxin + 2 H2O (R07063, EC 1.14.19.46). Catalysed by sn-1 linoleoyl-lipid 6-desaturase: FEZ18_11675.
  Linamarin <=> Acetone cyanohydrin. Linamarin + H2O <=> Acetone cyanohydrin + beta-D-Glucose (R10040, EC 3.2.1.21). Catalysed by beta-glucosidase: FEZ18_04360.
  (S)-2-Aminobutanoate <=> 2-Oxobutanoate. (S)-2-Aminobutanoate + 2-Oxoglutarate <=> 2-Oxobutanoate + L-Glutamate (R10991, EC 2.6.1.42). Catalysed by branched-chain amino acid aminotransferase: FEZ18_01995, FEZ18_09355.
  H. pylori KDO2-lipid IVA <=> Stearoyl-KDO2-lipid IVA. Octadecanoyl-[acyl-carrier protein] + H. pylori KDO2-lipid IVA <=> Stearoyl-KDO2-lipid IVA + Acyl-carrier protein (R12193, EC 2.3.1.-). Catalysed by Kdo2-lipid IVA lauroyltransferase/acyltransferase: FEZ18_00610.
  Daidzin <=> Daidzein. Daidzin + H2O <=> Daidzein + beta-D-Glucose (R13051, EC 3.2.1.21). Catalysed by beta-glucosidase: FEZ18_04360.
  Acyl-[acyl-carrier protein] + Malonyl-[acyl-carrier protein] <=> 3-Oxoacyl-[acyl-carrier protein] + CO2 + Acyl-carrier protein (R02768, EC 2.3.1.179, 2.3.1.41). Catalysed by 3-oxoacyl-[acyl-carrier-protein] synthase I: FEZ18_06965; 3-oxoacyl-[acyl-carrier-protein] synthase II: fabF.

Other genes on the map:
  atpB (FEZ18_06180): F-type H+-transporting ATPase subunit a [K02108]
  atpE (FEZ18_06175): F-type H+-transporting ATPase subunit c [K02110]
  FEZ18_06160: F0F1 ATP synthase subunit alpha [K02111; EC 7.1.2.2, 7.2.2.1]
  FEZ18_07635: F0F1 ATP synthase subunit beta [K02112; EC 7.1.2.2, 7.2.2.1]
  atpH (FEZ18_06165): F-type H+-transporting ATPase subunit delta [K02113]
  atpG (FEZ18_06155): F-type H+-transporting ATPase subunit gamma [K02115]
  FEZ18_05255: cytochrome c oxidase subunit I [K02274; EC 7.1.1.9]
  FEZ18_05260: cytochrome c oxidase subunit II [K02275; EC 7.1.1.9]
  FEZ18_04180: cytochrome oxidase subunit III [K02276; EC 7.1.1.9]
  FEZ18_04185: heme-copper oxidase subunit III [K02276; EC 7.1.1.9]
  FEZ18_04175: hypothetical protein [K02277; EC 7.1.1.9]
  nagB (FEZ18_02230): glucosamine-6-phosphate deaminase [K02564; EC 3.5.99.6]
  FEZ18_00490: glycosyltransferase family 9 protein [K02843; EC 2.4.99.24]
  FEZ18_06280: O-antigen ligase family protein [K02847; EC 2.4.99.26]
  FEZ18_13065: glycosyltransferase family 9 protein [K02849; EC 2.4.99.25]
  FEZ18_03585: penicillin-binding protein [K03587; EC 3.4.16.4]
  mtgA (FEZ18_06925): monofunctional biosynthetic peptidoglycan transglycosylase [K03814; EC 2.4.99.28]
  FEZ18_08565: NAD(P)/FAD-dependent oxidoreductase [K03885; EC 1.6.5.9]
  FEZ18_06035: penicillin-binding protein [K05366; EC 2.4.99.28, 3.4.16.4]
  FEZ18_07810: penicillin-binding protein [K05366; EC 2.4.99.28, 3.4.16.4]
  pbpC (FEZ18_03970): penicillin-binding protein 1C [K05367; EC 2.4.99.28]
  mrdA (FEZ18_02660): penicillin-binding protein 2 [K05515; EC 3.4.16.4]
  FEZ18_07235: D-alanyl-D-alanine carboxypeptidase [K07259; EC 3.4.16.4, 3.4.21.-]
  crtI (FEZ18_11935): phytoene desaturase [K10210; EC 1.14.99.44]
  ccoN (FEZ18_10590): cytochrome-c oxidase, cbb3-type subunit I [K15862; EC 7.1.1.9]
  FEZ18_05785: serine hydrolase [K21469; EC 3.4.16.4]

This pathway is Metabolic pathways - Oceanihabitans sp. IOP_32.
KEGG pathway oci01100

Modules complete in this genome:
  Lysine biosynthesis, DAP aminotransferase pathway, aspartate => lysine (M00527)
  Valine/isoleucine biosynthesis, pyruvate => valine / 2-oxobutanoate => isoleucine (M00019)
  Serine biosynthesis, glycerate-3P => serine (M00020)
  Tryptophan biosynthesis, chorismate => tryptophan (M00023)
  C10-C20 isoprenoid biosynthesis, bacteria (M00364)
  Methionine degradation (M00035)
  De novo purine biosynthesis, PRPP + glutamine => IMP (M00048)
  Adenine ribonucleotide biosynthesis, IMP => ADP,ATP (M00049)
  Guanine ribonucleotide biosynthesis, IMP => GDP,GTP (M00050)
  Pyrimidine ribonucleotide biosynthesis, UMP => UDP/UTP,CDP/CTP (M00052)
  Cytochrome c oxidase, cbb3-type (M00156)
  Deoxyribonucleotide biosynthesis, ADP/GDP/CDP/UDP => dATP/dGTP/dCTP/dUTP (M00053)
  beta-Oxidation, acyl-CoA synthesis (M00086)
  CMP-KDO biosynthesis, ribulose-5P => CMP-KDO (M00063)
  C1-unit interconversion, prokaryotes (M00140)
  Cysteine biosynthesis, homocysteine + serine => cysteine (M00338)
  Histidine degradation, histidine => N-formiminoglutamate => glutamate (M00045)
  Citrate cycle, first carbon oxidation, oxaloacetate => 2-oxoglutarate (M00010)
  Glycolysis, core module involving three-carbon compounds (M00002)
  Gluconeogenesis, oxaloacetate => fructose-6P (M00003)
  PRPP biosynthesis, ribose-5P => PRPP (M00005)
  Glycolysis (Embden-Meyerhof pathway), glucose => pyruvate (M00001)
  NAD biosynthesis, aspartate => quinolinate => NAD (M00115)
  Pentose phosphate pathway, non-oxidative phase, fructose-6P => ribose-5P (M00007)
  Threonine biosynthesis, aspartate => homoserine => threonine (M00018)
  Coenzyme A biosynthesis, pantothenate => CoA (M00120)
  Heme biosynthesis, plants and bacteria, glutamate => heme (M00121)
  Lycopene biosynthesis, geranylgeranyl-PP => lycopene (M00097)
  Cytochrome c oxidase, prokaryotes (M00155)
  Glycine cleavage system (M00621)
  Galactose degradation, Leloir pathway, galactose => alpha-D-glucose-1P (M00632)
  UDP-Gal biosynthesis, Gal => UDP-Gal (M00554)
  Isoleucine biosynthesis, threonine => 2-oxobutanoate => isoleucine (M00570)
  F-type ATPase, prokaryotes and chloroplasts (M00157)
  Phosphate acetyltransferase-acetate kinase pathway, acetyl-CoA => acetate (M00579)
  Leucine biosynthesis, 2-oxoisovalerate => 2-oxoisocaproate (M00432)
  Fatty acid biosynthesis, initiation (M00082)
  Fatty acid biosynthesis, elongation (M00083)
  Pyruvate oxidation, pyruvate => acetyl-CoA (M00307)
  Phosphatidylethanolamine (PE) biosynthesis, PA => PS => PE (M00093)
  CAM (Crassulacean acid metabolism), light (M00169)
  dTDP-L-Rha biosynthesis, Glc-1P => dTDP-L-Rha (M00793)
  Glycogen biosynthesis, glucose-1P => glycogen/starch (M00854)
  Lipoic acid biosynthesis, plants and bacteria, octanoyl-ACP => dihydrolipoyl-E2/H (M00881)
  Proline degradation, proline => glutamate (M00970)
  Proline metabolism (M00972)
  UDP-GalNAcA biosynthesis, UDP-GlcNAc => UDP-GalNAcA (M01036)
  UDP-Galf biosynthesis, UDP-Glc => UDP-Galf (M01004)
  Zeaxanthin biosynthesis, lycopene => beta-carotene => zeaxanthin (M01045)
  GDP-Man biosynthesis, Fru-6P => GDP-Man (M01000)

Related pathways:
  Glycolysis / Gluconeogenesis; Citrate cycle (TCA cycle); Pentose phosphate pathway; Pentose and glucuronate interconversions; Fructose and mannose metabolism; Galactose metabolism; Ascorbate and aldarate metabolism; Fatty acid biosynthesis; Fatty acid degradation; Secondary bile acid biosynthesis; Ubiquinone and other terpenoid-quinone biosynthesis; Oxidative phosphorylation; Arginine biosynthesis; Purine metabolism; Pyrimidine metabolism; Alanine, aspartate and glutamate metabolism; Glycine, serine and threonine metabolism; Monobactam biosynthesis; Cysteine and methionine metabolism; Valine, leucine and isoleucine degradation; Valine, leucine and isoleucine biosynthesis; Lysine biosynthesis; Lysine degradation; Arginine and proline metabolism; Histidine metabolism; Tyrosine metabolism; Phenylalanine metabolism; Benzoate degradation; Tryptophan metabolism; Phenylalanine, tyrosine and tryptophan biosynthesis; Novobiocin biosynthesis; beta-Alanine metabolism; Taurine and hypotaurine metabolism; Selenocompound metabolism; Cyanoamino acid metabolism; D-Amino acid metabolism; Glutathione metabolism; Starch and sucrose metabolism; Other glycan degradation; Amino sugar and nucleotide sugar metabolism; Streptomycin biosynthesis; Polyketide sugar unit biosynthesis; Acarbose and validamycin biosynthesis; Lipopolysaccharide biosynthesis; O-Antigen nucleotide sugar biosynthesis; Exopolysaccharide biosynthesis; Peptidoglycan biosynthesis; Teichoic acid biosynthesis; Glycerolipid metabolism; Glycerophospholipid metabolism; alpha-Linolenic acid metabolism; Sphingolipid metabolism; Pyruvate metabolism; Xylene degradation; Chloroalkane and chloroalkene degradation; Glyoxylate and dicarboxylate metabolism; Nitrotoluene degradation; Propanoate metabolism; Styrene degradation; Butanoate metabolism; C5-Branched dibasic acid metabolism; One carbon pool by folate; Methane metabolism; Carbon fixation by Calvin cycle; Other carbon fixation pathways; Thiamine metabolism; Riboflavin metabolism; Vitamin B6 metabolism; Nicotinate and nicotinamide metabolism; Pantothenate and CoA biosynthesis; Biotin metabolism; Lipoic acid metabolism; Folate biosynthesis; Porphyrin metabolism; Terpenoid backbone biosynthesis; Carotenoid biosynthesis; Pinene, camphor and geraniol degradation; Nitrogen metabolism; Sulfur metabolism; Degradation of flavonoids; Biosynthesis of various plant secondary metabolites; Biosynthesis of unsaturated fatty acids
